One subsystem of m_model_modified (jdtibochab/coralme-models), a genome-scale metabolic model of an organism or community that the file does not name: 22 reactions and 22 genes.

reaction | equation | compartment | EC | gene rule | PMID
anthranilate synthase 2 | chorismate [[] + Ammonium [cytosol] => Anthranilate [cytosol] + H2O [cytosol] + H+ [cytosol] + Pyruvate [[] | several | 4.1.3.27 | CLJU_c16070 and CLJU_c16080 | -
Arginine Deiminase | L-Arginine + H2O => L-Citrulline + Ammonium | cytosol | - | CLJU_c09270 | -
arginase | L-Arginine + H2O => Ornithine + Urea | cytosol | 3.5.3.1 | CLJU_c21930 | -
ornithine transacetylase | N2-Acetyl-L-ornithine + L-Glutamate <=> N-Acetyl-L-glutamate + Ornithine | cytosol | 2.3.1.35 | CLJU_c21530 | -
Aspartate racemase | D-Aspartate <=> L-Aspartate | cytosol | 5.1.1.13 | CLJU_c29440 | -
aspartate 4-decarboxylase | L-Aspartate + H+ => L-Alanine + CO2 | cytosol | 4.1.1.12 | CLJU_c33270 | -
3-dehydroquinate dehydratase | 3-Dehydroquinate <=> 3-Dehydroshikimate + H2O | cytosol | - | CLJU_c28760 | -
glycine cleavage complex | S-Aminomethyldihydrolipoylprotein + 5,6,7,8-Tetrahydrofolate => Dihydrolipolprotein + 5,10-Methylenetetrahydrofolate + Ammonium | cytosol | 2.1.2.10 | CLJU_c24180 | -
histidase | L-Histidine => Ammonium + Urocanate | cytosol | - | CLJU_c21460 or CLJU_c32840 | -
urocanase | H2O + Urocanate => 4-Imidazolone-5-propanoate | cytosol | 4.2.1.49 | CLJU_c21480 | -
imidazolonepropionase | 4-Imidazolone-5-propanoate + H2O => N-Formimidoyl-L-glutamate + H+ | cytosol | 3.5.2, 3.5.2.7 | CLJU_c21470 | -
formimidoylglutamase | N-Formimidoyl-L-glutamate + H2O + H+ => Formamide + L-Glutamate | cytosol | 3.5.3.8 | CLJU_c21420 | -
LL-diaminopimelate aminotransferase | L-Glutamate + H2O + H+ + 2,3,4,5-Tetrahydrodipicolinate => LL-2,6-Diaminoheptanedioate + 2-Oxoglutarate | cytosol | - | CLJU_c14280 | -
homoserine O-trans-acetylase | Acetyl-CoA + L-Homoserine <=> O-Acetyl-L-homoserine + Coenzyme A | cytosol | 2.3.1.31 | CLJU_c06640 | -
O-acetylhomoserine (thiol)-lyase | O-Acetyl-L-homoserine + Hydrogen sulfide => Acetate + H+ + L-Homocysteine | cytosol | 2.5.1.49 | CLJU_c06640 | -
cystathionine beta-synthase | L-Homocysteine + L-Serine => L-Cystathionine + H2O | cytosol | 4.2.1.22 | CLJU_c24370 | -
cystathionine g-lyase | L-Cystathionine + H2O => 2-Oxobutanoate + L-Cysteine + Ammonium | cytosol | 4.4.1.1 | CLJU_c24380 | -
O-succinylhomoserine lyase (H2S) | Hydrogen sulfide + O-Succinyl-L-homoserine <=> H+ + L-Homocysteine + Succinate | cytosol | 2.5.1.-, 2.5.1.48 | CLJU_c06640 | -
N-Formyl-L-glutamate amidohydrolase | N-Formyl-L-glutamate [cytosol] + H2O [cytosol] => Formate [[] + L-Glutamate [cytosol] + 2 H+ [cytosol] | several | 3.5.1.68 | CLJU_c24450 | -
pyrroline-5-carboxylate reductase | 1-Pyrroline-5-carboxylate + 2 H+ + Nicotinamide adenine dinucleotide - reduced => Nicotinamide adenine dinucleotide + L-Proline | cytosol | 1.5.1.2, 1.5.99.8 | CLJU_c37380 | -
Threonine Aldolase | L-Threonine <=> Acetaldehyde + Glycine | cytosol | - | CLJU_c26170 | -
alcohol dehydrogenase (ethanol, NADP) | Acetaldehyde + H+ + Nicotinamide adenine dinucleotide phosphate - reduced => Ethanol + Nicotinamide adenine dinucleotide phosphate | cytosol | - | CLJU_c24860 | -

Genes: CLJU_c06640, CLJU_c24860, CLJU_c16070, CLJU_c16080, CLJU_c09270, CLJU_c21930, CLJU_c33270, CLJU_c29440, CLJU_c24380, CLJU_c24370, CLJU_c14280, CLJU_c28760, CLJU_c21420, CLJU_c24180, CLJU_c21460, CLJU_c32840, CLJU_c21470, CLJU_c24450, CLJU_c21530, CLJU_c37380, CLJU_c26170, CLJU_c21480

Subsystem: Amino Acids and Derivatives